One subsystem of Path2Models BMID000000140983, a genome-scale metabolic model of Escherichia coli (strain K12 / MC4100 / BW2952): 22 reactions and 30 genes.
The model assigns no subsystems; reactions are grouped by the KEGG pathway of their KEGG reaction, so a group may be only a fragment of its pathway. Arrows are two-way because the pipeline did not curate directions.

1. D-glucose-6-phosphate:NADP+ 1-oxidoreductase, EC 1.1.1.49
   H(+) + 6-O-phosphono-D-glucono-1,5-lactone + NADPH ⇌ NADP(+) + beta-D-glucose 6-phosphate(2-)  (intracellular)
   Genes: BWG_1666 or MetaCyc_GI18_1718_MONOMER
   KEGG R00835, R02736

2. 6-phospho-D-gluconate:NADP+ 2-oxidoreductase (decarboxylating), EC 1.1.1.-, 1.1.1.44
   CO(2) + D-ribulose 5-phosphate(2-) + NADPH ⇌ 6-phosphonatooxy-D-gluconate + NADP(+)  (intracellular)
   Genes: BWG_1820 or MetaCyc_GI18_1884_MONOMER
   KEGG R01528

3. Isocitrate:NADP+ oxidoreductase (decarboxylating), EC 1.1.1.42
   CO(2) + 2-oxoglutarate + NADPH ⇌ NADP(+) + isocitrate(3-)  (intracellular)
   Genes: BWG_0984
   KEGG R00267

4. glutathione:NADP+ oxidoreductase, EC 1.6.4.2, 1.8.1.7
   H(+) + glutathione disulfide(2-) + NADPH ⇌ NADP(+) + 2 glutathione  (intracellular)
   Genes: BWG_3189 or MetaCyc_GI18_3314_MONOMER
   KEGG R00115

5. glutathione:hydrogen-peroxide oxidoreductase, EC 1.11.1.9
   hydrogen peroxide + 2 glutathione ⇌ glutathione disulfide(2-) + 2 H2O  (intracellular)
   Genes: BWG_1524 or MetaCyc_GI18_1574_MONOMER
   KEGG R00274

6. glutathione:lipid-hydroperoxide oxidoreductase, EC 1.11.1.12
   lipid + glutathione disulfide(2-) + 2 H2O ⇌ alkyl hydroperoxide + 2 glutathione  (intracellular)
   Genes: MetaCyc_GI18_1574_MONOMER
   KEGG R03167

7. gamma-L-glutamyl-L-cysteine:glycine ligase (ADP-forming), EC 6.3.2.3
   H(+) + glutathione + ADP + phosphate ⇌ glycine + ATP + L-gamma-glutamyl-L-cysteinate(1-)  (intracellular)
   Genes: BWG_2669 or MetaCyc_GI18_2776_MONOMER
   KEGG R00497

8. L-glutamate:L-cysteine gamma-ligase (ADP-forming), EC 6.3.2.2
   H(+) + L-gamma-glutamyl-L-cysteinate(1-) + ADP + phosphate ⇌ ATP + L-cysteine zwitterion + L-glutamate  (intracellular)
   Genes: BWG_2429 or MetaCyc_GI18_2520_MONOMER
   KEGG R00894

9. L-cysteinylglycine dipeptidase, EC 3.4.11.1, 3.4.11.2, 3.4.11.23, 3.4.13.-, 3.4.13.18, 3.4.13.3
   H2O + L-cysteinylglycine ⇌ glycine + L-cysteine zwitterion  (intracellular)
   Genes: BWG_0784 or BWG_3966 or BWG_2287 or BWG_0219 or MetaCyc_GI18_818_MONOMER
   KEGG R00899

10. R04951, EC 3.4.11.1, 3.4.11.2, 3.4.11.23, 3.4.13.-
   H2O + R-S-Cysteinylglycine ⇌ S-alkyl-L-cysteine + glycine  (intracellular)
   Genes: BWG_0784 or BWG_3966 or BWG_2287 or BWG_0219
   KEGG R04951

11. (5-Glutamyl)-peptide:amino-acid 5-glutamyltransferase, EC 2.3.2.2
   H2O + R-S-Glutathione ⇌ H(+) + R-S-Cysteinylglycine + L-glutamate  (intracellular)
   Genes: BWG_3138
   KEGG R03916

12. glutathione gamma-glutamylaminopeptidase, EC 2.3.2.2, 3.4.11.4, 3.4.19.13
   H2O + glutathione ⇌ L-cysteinylglycine + L-glutamate  (intracellular)
   Genes: BWG_3138
   KEGG R00494

13. glutathione:L-amino-acid 5-glutamyltransferase, EC 2.3.2.2
   H(+) + an L-amino acid + glutathione ⇌ 5-L-glutamyl amino acid + L-cysteinylglycine  (intracellular)
   Genes: BWG_3138 or MetaCyc_GI18_3263_MONOMER
   KEGG R01262

14. (5-L-Glutamyl)-L-amino-acid 5-glutamyltransferase (cyclizing), EC 2.3.2.4
   H(+) + an L-amino acid + 5-oxo-L-prolinate ⇌ 5-L-glutamyl amino acid  (intracellular)
   KEGG R03749

15. 5-oxo-L-proline amidohydrolase (ATP-hydrolysing), EC 3.5.2.9
   2 H2O + ATP + 5-oxo-L-prolinate ⇌ H(+) + ADP + L-glutamate + phosphate  (intracellular)
   KEGG R00251

16. RX:glutathione R-transferase, EC 2.5.1.18
   hexyl group + R-S-Glutathione ⇌ glutathione + RX  (intracellular)
   Genes: BWG_1450 or BWG_2076
   KEGG R03522

17. gamma-L-glutamyl-L-cysteinyl-glycine:spermidine ligase (ADP-forming), EC 6.3.1.8, 6.3.1.9
   H(+) + glutathionylspermidinium(2+) + ADP + phosphate ⇌ spermidine(3+) + ATP + glutathione  (intracellular)
   Genes: BWG_2706 or MetaCyc_GI18_2814_MONOMER
   KEGG R01917

18. gamma-L-glutamyl-L-cysteinyl-glycine:spermidine amidase, EC 3.5.1.-, 3.5.1.78
   spermidine(3+) + glutathione ⇌ glutathionylspermidinium(2+) + H2O  (intracellular)
   Genes: BWG_2706 or MetaCyc_GI18_2814_MONOMER
   KEGG R01918

19. S-adenosylmethioninamine:putrescine 3-aminopropyltransferase, EC 2.5.1.16
   H(+) + spermidine(3+) + 5'-S-methyl-5'-thioadenosine ⇌ putrescine + S-adenosylmethioninaminium  (intracellular)
   Genes: BWG_0114 or MetaCyc_GI18_117_MONOMER
   KEGG R01920

20. S-adenosylmethioninamine:spermidine 3-aminopropyltransferase, EC 2.5.1.16, 2.5.1.22
   H(+) + 5'-S-methyl-5'-thioadenosine + spermine(4+) ⇌ spermidine(3+) + S-adenosylmethioninaminium  (intracellular)
   Genes: BWG_0114
   KEGG R02869

21. S-adenosylmethioninamine:cadaverine 3-aminopropyltransferase, EC 2.5.1.16
   H(+) + 5'-S-methyl-5'-thioadenosine + aminopropylcadaverine ⇌ S-adenosylmethioninaminium + cadaverine  (intracellular)
   Genes: BWG_0114
   KEGG R08359

22. L-ornithine carboxy-lyase (putrescine-forming), EC 4.1.1.17
   H(+) + L-ornithinium(1+) ⇌ putrescine + CO(2)  (intracellular)
   Genes: BWG_0552 or BWG_2687 or MetaCyc_GI18_575_MONOMER or MetaCyc_GI18_2794_MONOMER
   KEGG R00670

Subsystem: Glutathione metabolism